Biosynthesis of cofactors - Streptococcus pneumoniae SPNA45 (serotype 3)
KEGG pathway snu01240
Organism: Streptococcus pneumoniae SPNA45 (serotype 3) (Prokaryotes > Bacteria > Bacilli > Streptococcus)
Projected from a reference pathway through KEGG orthologs, so not all of it need apply to this organism.
Class: Pathway map

Riboflavin biosynthesis, plants and bacteria, GTP => riboflavin/FMN/FAD (module M00125, complete in this genome)
1. GTP => 2,5-Diamino-6-(5-phospho-D-ribosylamino)pyrimidin-4(3H)-one. GTP + 4 H2O <=> Formate + 2,5-Diamino-6-(5-phospho-D-ribosylamino)pyrimidin-4(3H)-one + 2 Orthophosphate (R00425, EC 3.5.4.25). Catalysed by 3,4-dihydroxy 2-butanone 4-phosphate synthase / GTP cyclohydrolase II: ribA (SPNA45_01849).
2. 2,5-Diamino-6-(5-phospho-D-ribosylamino)pyrimidin-4(3H)-one => 5-Amino-6-(5'-phosphoribosylamino)uracil. 2,5-Diamino-6-(5-phospho-D-ribosylamino)pyrimidin-4(3H)-one + H2O <=> 5-Amino-6-(5'-phosphoribosylamino)uracil + Ammonia (R03459, EC 3.5.4.26). Catalysed by diaminohydroxyphosphoribosylaminopyrimidine deaminase / 5-amino-6-(5-phosphoribosylamino)uracil reductase: ribD (SPNA45_01847).
3. 5-Amino-6-(5'-phosphoribosylamino)uracil => 5-Amino-6-(5'-phospho-D-ribitylamino)uracil. 5-Amino-6-(5'-phospho-D-ribitylamino)uracil + NADP+ <=> 5-Amino-6-(5'-phosphoribosylamino)uracil + NADPH + H+ (R03458, EC 1.1.1.193). Catalysed by diaminohydroxyphosphoribosylaminopyrimidine deaminase / 5-amino-6-(5-phosphoribosylamino)uracil reductase: ribD.
4. 5-Amino-6-(5'-phospho-D-ribitylamino)uracil => 5-Amino-6-(1-D-ribitylamino)uracil. 5-Amino-6-(5'-phospho-D-ribitylamino)uracil + H2O <=> 5-Amino-6-(1-D-ribitylamino)uracil + Orthophosphate (R07280, EC 3.1.3.104). Catalysed by 5-amino-6-(5-phospho-D-ribitylamino)uracil phosphatase: SPNA45_01752.
5. New starting compound: D-Ribulose 5-phosphate => L-3,4-Dihydroxybutan-2-one 4-phosphate. D-Ribulose 5-phosphate <=> L-3,4-Dihydroxybutan-2-one 4-phosphate + Formate (R07281, EC 4.1.99.12). Catalysed by 3,4-dihydroxy 2-butanone 4-phosphate synthase / GTP cyclohydrolase II: ribA.
6. 5-Amino-6-(1-D-ribitylamino)uracil + L-3,4-Dihydroxybutan-2-one 4-phosphate => 6,7-Dimethyl-8-(D-ribityl)lumazine. 5-Amino-6-(1-D-ribitylamino)uracil + L-3,4-Dihydroxybutan-2-one 4-phosphate <=> 6,7-Dimethyl-8-(D-ribityl)lumazine + 2 H2O + Orthophosphate (R04457, EC 2.5.1.78). Catalysed by 6,7-dimethyl-8-ribityllumazine synthase: ribH (SPNA45_01850).
7. 6,7-Dimethyl-8-(D-ribityl)lumazine => Riboflavin. 2 6,7-Dimethyl-8-(D-ribityl)lumazine <=> Riboflavin + 5-Amino-6-(1-D-ribitylamino)uracil (R00066, EC 2.5.1.9). Catalysed by riboflavin synthase: ribE (SPNA45_01848).
8. Riboflavin => FMN. ATP + Riboflavin <=> ADP + FMN (R00549, EC 2.7.1.26). Catalysed by riboflavin kinase / FMN adenylyltransferase: rpmA (SPNA45_01401).
9. FMN => FAD. ATP + FMN <=> Diphosphate + FAD (R00161, EC 2.7.7.2). Catalysed by riboflavin kinase / FMN adenylyltransferase: rpmA.

Pyrimidine ribonucleotide biosynthesis, UMP => UDP/UTP,CDP/CTP (module M00052, complete in this genome)
1. UMP <=> UDP. ATP + UMP <=> ADP + UDP (R00158, EC 2.7.4.22). Catalysed by uridylate kinase: pyrH (SPNA45_01244).
2. UDP <=> UTP. ATP + UDP <=> ADP + UTP (R00156, EC 2.7.4.6). Catalysed by nucleoside-diphosphate kinase: ndk (SPNA45_00257).
3. UTP => CTP. ATP + UTP + Ammonia <=> ADP + Orthophosphate + CTP (R00571, EC 6.3.4.2). Catalysed by CTP synthase: pyrG (SPNA45_01582). Alternatively: ATP + UTP + L-Glutamine + H2O <=> ADP + Orthophosphate + CTP + L-Glutamate (R00573, EC 6.3.4.2). Catalysed by CTP synthase: pyrG.
4. CTP <=> CDP. ATP + CDP <=> ADP + CTP (R00570, EC 2.7.4.6). Catalysed by nucleoside-diphosphate kinase: ndk.

Coenzyme A biosynthesis, pantothenate => CoA (module M00120, complete in this genome)
1. Pantothenate => D-4'-Phosphopantothenate. ATP + Pantothenate <=> ADP + D-4'-Phosphopantothenate (R03018, EC 2.7.1.33). Catalysed by type I pantothenate kinase: coaA (SPNA45_01151).
2. D-4'-Phosphopantothenate => (R)-4'-Phosphopantothenoyl-L-cysteine. CTP + D-4'-Phosphopantothenate + L-Cysteine <=> CMP + Diphosphate + (R)-4'-Phosphopantothenoyl-L-cysteine (R04231, EC 6.3.2.5). Catalysed by phosphopantothenate---cysteine ligase (CTP): dpfB (SPNA45_00958).
3. (R)-4'-Phosphopantothenoyl-L-cysteine => Pantetheine 4'-phosphate. (R)-4'-Phosphopantothenoyl-L-cysteine <=> Pantetheine 4'-phosphate + CO2 (R03269, EC 4.1.1.36). Catalysed by phosphopantothenoylcysteine decarboxylase: coaC (SPNA45_00957).
4. Pantetheine 4'-phosphate => Dephospho-CoA. ATP + Pantetheine 4'-phosphate <=> Diphosphate + Dephospho-CoA (R03035, EC 2.7.7.3). Catalysed by pantetheine-phosphate adenylyltransferase: coaD (SPNA45_00248).
5. Dephospho-CoA => CoA. ATP + Dephospho-CoA <=> ADP + CoA (R00130, EC 2.7.1.24). Catalysed by dephospho-CoA kinase: SPNA45_01269.

Adenine ribonucleotide biosynthesis, IMP => ADP,ATP (module M00049, complete in this genome)
1. IMP => N6-(1,2-Dicarboxyethyl)-AMP. GTP + IMP + L-Aspartate <=> GDP + Orthophosphate + N6-(1,2-Dicarboxyethyl)-AMP (R01135, EC 6.3.4.4). Catalysed by adenylosuccinate synthase: purA (SPNA45_00017).
2. N6-(1,2-Dicarboxyethyl)-AMP => AMP. N6-(1,2-Dicarboxyethyl)-AMP <=> Fumarate + AMP (R01083, EC 4.3.2.2). Catalysed by adenylosuccinate lyase: purB (SPNA45_01972).
3. AMP => ADP. ATP + AMP <=> 2 ADP (R00127, EC 2.7.4.3). Catalysed by adenylate kinase: adk (SPNA45_01801).
4. ADP => ATP. ATP + NDP <=> ADP + Nucleoside triphosphate (R00331, EC 2.7.4.6). Catalysed by nucleoside-diphosphate kinase: ndk.

C1-unit interconversion, prokaryotes (module M00140, complete in this genome)
1. Tetrahydrofolate => 5,10-Methylenetetrahydrofolate. 5,10-Methylenetetrahydrofolate + Glycine + H2O <=> Tetrahydrofolate + L-Serine (R00945, EC 2.1.2.1). Catalysed by glycine hydroxymethyltransferase: glyA (SPNA45_01319).
2. 5,10-Methylenetetrahydrofolate <=> 5,10-Methenyltetrahydrofolate. 5,10-Methylenetetrahydrofolate + NADP+ <=> 5,10-Methenyltetrahydrofolate + NADPH (R01220, EC 1.5.1.5). Catalysed by methylenetetrahydrofolate dehydrogenase (NADP+) / methenyltetrahydrofolate cyclohydrolase: folD (SPNA45_01140).
3. 5,10-Methenyltetrahydrofolate <=> 10-Formyltetrahydrofolate. 5,10-Methenyltetrahydrofolate + H2O <=> 10-Formyltetrahydrofolate + H+ (R01655, EC 3.5.4.9). Catalysed by methylenetetrahydrofolate dehydrogenase (NADP+) / methenyltetrahydrofolate cyclohydrolase: folD.
4. 10-Formyltetrahydrofolate => Tetrahydrofolate. Tetrahydrofolate + Formate + ATP <=> ADP + Orthophosphate + 10-Formyltetrahydrofolate (R00943, EC 6.3.4.3). Catalysed by formate--tetrahydrofolate ligase: fhs1 (SPNA45_00959).

De novo pyrimidine biosynthesis, glutamine (+ PRPP) => UMP (module M00051, partly present)
1. L-Glutamine => Carbamoyl phosphate. 2 ATP + L-Glutamine + HCO3- + H2O <=> 2 ADP + Orthophosphate + L-Glutamate + Carbamoyl phosphate (R00575, EC 6.3.5.5). Catalysed by carbamoyl-phosphate synthase large subunit: carB (SPNA45_00909); carbamoyl-phosphate synthase small subunit: carA (SPNA45_00908).
2. Carbamoyl phosphate => N-Carbamoyl-L-aspartate. Carbamoyl phosphate + L-Aspartate <=> Orthophosphate + N-Carbamoyl-L-aspartate (R01397, EC 2.1.3.2). Catalysed by aspartate carbamoyltransferase catalytic subunit: pyrB (SPNA45_00907).
3. N-Carbamoyl-L-aspartate => (S)-Dihydroorotate. (S)-Dihydroorotate + H2O <=> N-Carbamoyl-L-aspartate (R01993, EC 3.5.2.3). Catalysed by dihydroorotase: pyrC (SPNA45_01436).
4. (S)-Dihydroorotate => Orotate. (S)-Dihydroorotate + Fumarate <=> Orotate + Succinate (R01867, EC 1.3.98.1). Catalysed by dihydroorotate dehydrogenase (fumarate): pyrD (SPNA45_01088). Alternatively: (S)-Dihydroorotate + NAD+ <=> Orotate + H+ + NADH (R01869, EC 1.3.1.14). Catalysed by dihydroorotate dehydrogenase electron transfer subunit: pyrK (SPNA45_01261); dihydroorotate dehydrogenase (NAD+) catalytic subunit: pyrD (SPNA45_01262).
5. Orotate + 5-Phospho-alpha-D-ribose 1-diphosphate => Orotidine 5'-phosphate. Orotidine 5'-phosphate + Diphosphate <=> Orotate + 5-Phospho-alpha-D-ribose 1-diphosphate (R01870, EC 2.4.2.10). Catalysed by orotate phosphoribosyltransferase: pyrE (SPNA45_01037).
6. Orotidine 5'-phosphate => UMP. Orotidine 5'-phosphate <=> UMP + CO2 (R00965, EC 4.1.1.23). Catalysed by orotidine-5'-phosphate decarboxylase: pyrF (SPNA45_01036).

Pimeloyl-ACP biosynthesis, BioC-BioH pathway, malonyl-ACP => pimeloyl-ACP (module M00572, partly present)
1. Malonyl-[acyl-carrier protein] => Malonyl-[acp] methyl ester. Reaction R09543. No gene is listed for this step.
2. Malonyl-[acp] methyl ester => 3-Ketoglutaryl-[acp] methyl ester. Malonyl-[acp] methyl ester + Malonyl-[acyl-carrier protein] <=> 3-Ketoglutaryl-[acp] methyl ester + CO2 + Acyl-carrier protein (R10115, EC 2.3.1.179). Catalysed by 3-oxoacyl-[acyl-carrier-protein] synthase II: fabF (SPNA45_01632).
3. 3-Ketoglutaryl-[acp] methyl ester => 3-Hydroxyglutaryl-[acp] methyl ester. 3-Ketoglutaryl-[acp] methyl ester + NADPH + H+ <=> 3-Hydroxyglutaryl-[acp] methyl ester + NADP+ (R10116, EC 1.1.1.100). Catalysed by 3-oxoacyl-[acyl-carrier protein] reductase: SPNA45_01116, fabG (SPNA45_01633).
4. 3-Hydroxyglutaryl-[acp] methyl ester => Enoylglutaryl-[acp] methyl ester. 3-Hydroxyglutaryl-[acp] methyl ester <=> Enoylglutaryl-[acp] methyl ester + H2O (R10117, EC 4.2.1.59). Catalysed by 3-hydroxyacyl-[acyl-carrier-protein] dehydratase: fabZ (SPNA45_01630).
5. Enoylglutaryl-[acp] methyl ester => Glutaryl-[acp] methyl ester. Reaction R10118. No gene is listed for this step.
6. Glutaryl-[acp] methyl ester => 3-Ketopimeloyl-[acp] methyl ester. Glutaryl-[acp] methyl ester + Malonyl-[acyl-carrier protein] <=> 3-Ketopimeloyl-[acp] methyl ester + CO2 + Acyl-carrier protein (R10119, EC 2.3.1.179). Catalysed by 3-oxoacyl-[acyl-carrier-protein] synthase II: fabF.
7. 3-Ketopimeloyl-[acp] methyl ester => 3-Hydroxypimeloyl-[acp] methyl ester. 3-Ketopimeloyl-[acp] methyl ester + NADPH + H+ <=> 3-Hydroxypimeloyl-[acp] methyl ester + NADP+ (R10120, EC 1.1.1.100). Catalysed by 3-oxoacyl-[acyl-carrier protein] reductase: SPNA45_01116, fabG.
8. 3-Hydroxypimeloyl-[acp] methyl ester => Enoylpimeloyl-[acp] methyl ester. 3-Hydroxypimeloyl-[acp] methyl ester <=> Enoylpimeloyl-[acp] methyl ester + H2O (R10121, EC 4.2.1.59). Catalysed by 3-hydroxyacyl-[acyl-carrier-protein] dehydratase: fabZ.
9. Enoylpimeloyl-[acp] methyl ester => Pimeloyl-[acyl-carrier protein] methyl ester. Reaction R10122. No gene is listed for this step.
10. Pimeloyl-[acyl-carrier protein] methyl ester => Pimeloyl-[acyl-carrier protein]. Reaction R09725. No gene is listed for this step.

NAD biosynthesis, aspartate => quinolinate => NAD (module M00115, partly present)
1. L-Aspartate => Iminoaspartate. Reaction R00481 or R07410 or R07407. No gene is listed for this step.
2. Iminoaspartate => Quinolinate. Reaction R04292. No gene is listed for this step.
3. Quinolinate => Nicotinate D-ribonucleotide. Nicotinate D-ribonucleotide + Diphosphate + CO2 <=> Quinolinate + 5-Phospho-alpha-D-ribose 1-diphosphate (R03348, EC 2.4.2.19). Catalysed by nicotinate-nucleotide pyrophosphorylase (carboxylating): nadC (SPNA45_00204).
4. Nicotinate D-ribonucleotide => Deamino-NAD+. ATP + Nicotinate D-ribonucleotide <=> Diphosphate + Deamino-NAD+ (R03005, EC 2.7.7.18). Catalysed by nicotinate-nucleotide adenylyltransferase: SPNA45_00499.
5. Deamino-NAD+ => NAD+. ATP + Deamino-NAD+ + Ammonia <=> AMP + Diphosphate + NAD+ (R00189, EC 6.3.1.5). Catalysed by NAD+ synthase: nadE (SPNA45_00785).

Further reactions
L-Glutamate => L-Glutamyl-tRNA(Glu). tRNA(Glu) + L-Glutamate + ATP <=> L-Glutamyl-tRNA(Glu) + Diphosphate + AMP (R05578, EC 6.1.1.24). Catalysed by nondiscriminating glutamyl-tRNA synthetase: gltX (SPNA45_00139).
Protoporphyrin => Heme. Protoporphyrin + Fe2+ <=> Heme + 2 H+ (R00310, EC 4.98.1.1). Catalysed by protoporphyrin/coproporphyrin ferrochelatase: hemH (SPNA45_01306).
Adenylyl-[sulfur-carrier protein] => Thiocarboxy-[sulfur-carrier protein]. [Enzyme]-S-sulfanylcysteine + Adenylyl-[sulfur-carrier protein] + Reduced acceptor <=> AMP + Thiocarboxy-[sulfur-carrier protein] + [Enzyme]-cysteine + Acceptor (R07461, EC 2.8.1.4). Catalysed by tRNA uracil 4-sulfurtransferase: thiI (SPNA45_01189).
4-Amino-2-methyl-5-(phosphooxymethyl)pyrimidine => 4-Amino-5-hydroxymethyl-2-methylpyrimidine diphosphate. ATP + 4-Amino-2-methyl-5-(phosphooxymethyl)pyrimidine <=> ADP + 4-Amino-5-hydroxymethyl-2-methylpyrimidine diphosphate (R04509, EC 2.7.4.7). Catalysed by hydroxymethylpyrimidine/phosphomethylpyrimidine kinase: thiD (SPNA45_01057).
4-Amino-5-hydroxymethyl-2-methylpyrimidine diphosphate + 2-(2-Carboxy-4-methylthiazol-5-yl)ethyl phosphate => Thiamin monophosphate. 4-Amino-5-hydroxymethyl-2-methylpyrimidine diphosphate + 2-(2-Carboxy-4-methylthiazol-5-yl)ethyl phosphate <=> Thiamin monophosphate + Diphosphate + CO2 (R10712, EC 2.5.1.3). Catalysed by thiamine-phosphate pyrophosphorylase: thiE (SPNA45_01049), thiE (SPNA45_01056).
Coproporphyrin III => Fe-coproporphyrin III. Fe-coproporphyrin III + 2 H+ <=> Coproporphyrin III + Fe2+ (R11329, EC 4.99.1.9). Catalysed by protoporphyrin/coproporphyrin ferrochelatase: hemH.
D-Fructose 6-phosphate => D-Mannose 6-phosphate. D-Mannose 6-phosphate <=> D-Fructose 6-phosphate (R00772, EC 5.3.1.8). Catalysed by mannose-6-phosphate isomerase: pmi (SPNA45_01065).
7,8-Dihydroneopterin => 6-(Hydroxymethyl)-7,8-dihydropterin. 7,8-Dihydroneopterin <=> Glycolaldehyde + 6-(Hydroxymethyl)-7,8-dihydropterin (R03504, EC 4.1.2.25). Catalysed by dihydroneopterin aldolase / 2-amino-4-hydroxy-6-hydroxymethyldihydropteridine diphosphokinase: SPNA45_01746.
6-(Hydroxymethyl)-7,8-dihydropterin => Dihydropteroate. 6-(Hydroxymethyl)-7,8-dihydropterin + 4-Aminobenzoate <=> Dihydropteroate + H2O (R03066, EC 2.5.1.15). Catalysed by dihydropteroate synthase: folP (SPNA45_01749).
6-Hydroxymethyl-7,8-dihydropterin diphosphate => Dihydropteroate. 6-Hydroxymethyl-7,8-dihydropterin diphosphate + 4-Aminobenzoate <=> Diphosphate + Dihydropteroate (R03067, EC 2.5.1.15). Catalysed by dihydropteroate synthase: folP.
Dihydropteroate => Dihydrofolate. ATP + Dihydropteroate + L-Glutamate <=> ADP + Orthophosphate + Dihydrofolate (R02237, EC 6.3.2.12, 6.3.2.17). Catalysed by dihydrofolate synthase / folylpolyglutamate synthase: folC (SPNA45_01748), SPNA45_01832.
Dihydrofolate <=> Tetrahydrofolate. Tetrahydrofolate + NAD+ <=> Dihydrofolate + NADH + H+ (R00936, EC 1.5.1.3). Catalysed by dihydrofolate reductase: dyr (SPNA45_00651).
Dihydrofolate <=> Tetrahydrofolate. Tetrahydrofolate + NADP+ <=> Dihydrofolate + NADPH + H+ (R00939, EC 1.5.1.3). Catalysed by dihydrofolate reductase: dyr.
D-Glucose 1-phosphate => UDP-glucose. UTP + D-Glucose 1-phosphate <=> Diphosphate + UDP-glucose (R00289, EC 2.7.7.9). Catalysed by UTP--glucose-1-phosphate uridylyltransferase: hasC (SPNA45_00118), SPNA45_01685.
UDP-glucose => UDP-glucuronate. UDP-glucose + H2O + 2 NAD+ <=> UDP-glucuronate + 2 NADH + 2 H+ (R00286, EC 1.1.1.22). Catalysed by UDPglucose 6-dehydrogenase: SPNA45_01687, ugd (SPNA45_01890).
Thiamine => Thiamin diphosphate. ATP + Thiamine <=> AMP + Thiamin diphosphate (R00619, EC 2.7.6.2). Catalysed by thiamine pyrophosphokinase: thiN (SPNA45_00236).
L-Valine <=> 3-Methyl-2-oxobutanoic acid. L-Valine + 2-Oxoglutarate <=> 3-Methyl-2-oxobutanoic acid + L-Glutamate (R01214, EC 2.6.1.42). Catalysed by branched-chain amino acid aminotransferase: SPNA45_01165.
D-Ribose 5-phosphate + D-Glyceraldehyde 3-phosphate + L-Glutamine => Pyridoxal phosphate. D-Ribose 5-phosphate + D-Glyceraldehyde 3-phosphate + L-Glutamine <=> Pyridoxal phosphate + L-Glutamate + 3 H2O + Orthophosphate (R10089, EC 4.3.3.6). Catalysed by pyridoxal 5'-phosphate synthase pdxS subunit: SPNA45_00745; pyridoxal 5'-phosphate synthase pdxT subunit: SPNA45_00746.
Chorismate => 4-Amino-4-deoxychorismate. Chorismate + L-Glutamine <=> 4-Amino-4-deoxychorismate + L-Glutamate (R01716, EC 2.6.1.85). Catalysed by para-aminobenzoate synthetase / 4-amino-4-deoxychorismate lyase: pabB (SPNA45_01006).
4-Amino-4-deoxychorismate => 4-Aminobenzoate. 4-Amino-4-deoxychorismate <=> 4-Aminobenzoate + Pyruvate (R05553, EC 4.1.3.38). Catalysed by para-aminobenzoate synthetase / 4-amino-4-deoxychorismate lyase: pabB.
GTP => 7,8-Dihydroneopterin 3'-triphosphate. GTP + H2O <=> 7,8-Dihydroneopterin 3'-triphosphate + Formate (R00424, EC 3.5.4.16). Catalysed by GTP cyclohydrolase IA: folE (SPNA45_01747).
4-Methyl-5-(2-phosphooxyethyl)thiazole + 4-Amino-5-hydroxymethyl-2-methylpyrimidine diphosphate => Thiamin monophosphate. 4-Amino-5-hydroxymethyl-2-methylpyrimidine diphosphate + 4-Methyl-5-(2-phosphooxyethyl)thiazole <=> Diphosphate + Thiamin monophosphate (R03223, EC 2.5.1.3). Catalysed by thiamine-phosphate pyrophosphorylase: thiE.
NAD+ => NADP+. ATP + NAD+ <=> ADP + NADP+ (R00104, EC 2.7.1.23). Catalysed by NAD+ kinase: ppnK (SPNA45_01391).
Dihydrofolate <=> Folate. Dihydrofolate + NAD+ <=> Folate + NADH + H+ (R02235, EC 1.5.1.3). Catalysed by dihydrofolate reductase: dyr.
Folate => Tetrahydrofolate. Tetrahydrofolate + 2 NAD+ <=> Folate + 2 NADH + 2 H+ (R00937, EC 1.5.1.3). Catalysed by dihydrofolate reductase: dyr.
Tetrahydrofolate <=> THF-L-glutamate. ATP + Tetrahydrofolate + L-Glutamate <=> ADP + Orthophosphate + THF-L-glutamate (R00942, EC 6.3.2.17). Catalysed by dihydrofolate synthase / folylpolyglutamate synthase: folC, SPNA45_01832.
Folate => Tetrahydrofolate. Tetrahydrofolate + 2 NADP+ <=> Folate + 2 NADPH + 2 H+ (R00940, EC 1.5.1.3). Catalysed by dihydrofolate reductase: dyr.
Dihydrofolate <=> Folate. Dihydrofolate + NADP+ <=> Folate + NADPH + H+ (R02236, EC 1.5.1.3). Catalysed by dihydrofolate reductase: dyr.
Thiamine => 5-(2-Hydroxyethyl)-4-methylthiazole + 4-Amino-5-hydroxymethyl-2-methylpyrimidine. Thiamine + H2O <=> 4-Amino-5-hydroxymethyl-2-methylpyrimidine + 5-(2-Hydroxyethyl)-4-methylthiazole + H+ (R02133, EC 3.5.99.2). Catalysed by thiaminase (transcriptional activator TenA): SPNA45_01047, SPNA45_01053.
4-Amino-5-hydroxymethyl-2-methylpyrimidine => 4-Amino-2-methyl-5-(phosphooxymethyl)pyrimidine. ATP + 4-Amino-5-hydroxymethyl-2-methylpyrimidine <=> ADP + 4-Amino-2-methyl-5-(phosphooxymethyl)pyrimidine (R03471, EC 2.7.1.49). Catalysed by hydroxymethylpyrimidine/phosphomethylpyrimidine kinase: thiD.
5-(2-Hydroxyethyl)-4-methylthiazole => 4-Methyl-5-(2-phosphooxyethyl)thiazole. ATP + 5-(2-Hydroxyethyl)-4-methylthiazole <=> ADP + 4-Methyl-5-(2-phosphooxyethyl)thiazole (R04448, EC 2.7.1.50). Catalysed by hydroxyethylthiazole kinase: thiM (SPNA45_01048), SPNA45_01055.
Enzyme N6-(dihydrolipoyl)lysine <=> Enzyme N6-(lipoyl)lysine. Enzyme N6-(dihydrolipoyl)lysine + NAD+ <=> Enzyme N6-(lipoyl)lysine + NADH + H+ (R07618, EC 1.8.1.4). Catalysed by dihydrolipoyl dehydrogenase: acoL (SPNA45_01431).
Pyridoxal <=> Pyridoxal phosphate. ATP + Pyridoxal <=> ADP + Pyridoxal phosphate (R00174, EC 2.7.1.35). Catalysed by pyridoxine kinase: thiD (SPNA45_00629).
L-Methionine => S-Adenosyl-L-methionine. Orthophosphate + Diphosphate + S-Adenosyl-L-methionine <=> ATP + L-Methionine + H2O (R00177, EC 2.5.1.6). Catalysed by S-adenosylmethionine synthetase: metK (SPNA45_01087).
Nicotinate => Nicotinate D-ribonucleotide. Nicotinate D-ribonucleotide + Diphosphate + ADP + Orthophosphate <=> Nicotinate + 5-Phospho-alpha-D-ribose 1-diphosphate + ATP + H2O + H+ (R01724, EC 6.3.4.21). Catalysed by nicotinate phosphoribosyltransferase: SPNA45_00784.
Pyridoxine <=> Pyridoxine phosphate. ATP + Pyridoxine <=> ADP + Pyridoxine phosphate (R01909, EC 2.7.1.35). Catalysed by pyridoxine kinase: thiD.
L-Cysteine => [Enzyme]-S-sulfanylcysteine. [Enzyme]-cysteine + L-Cysteine <=> [Enzyme]-S-sulfanylcysteine + L-Alanine (R07460, EC 2.8.1.7). Catalysed by cysteine desulfurase: SPNA45_01188, SPNA45_01387.
Octanoic acid => [Lipoyl-carrier protein E2]-N6-octanoyl-L-lysine. ATP + Octanoic acid + Lipoyl-carrier protein E2 <=> [Lipoyl-carrier protein E2]-N6-octanoyl-L-lysine + AMP + Diphosphate (R12429, EC 6.3.1.20). Catalysed by lipoate---protein ligase: SPNA45_01430.
7,8-Dihydrobiopterin => Tetrahydrobiopterin. Tetrahydrobiopterin + NADP+ <=> 7,8-Dihydrobiopterin + NADPH + H+ (R11765, EC 1.5.1.3). Catalysed by dihydrofolate reductase: dyr.
THF-polyglutamate <=> THF-polyglutamate. ATP + THF-polyglutamate(n) + L-Glutamate <=> ADP + Orthophosphate + THF-polyglutamate(n+1) (R04241, EC 6.3.2.17). Catalysed by dihydrofolate synthase / folylpolyglutamate synthase: folC, SPNA45_01832.

Modules complete in this genome
Riboflavin biosynthesis, plants and bacteria, GTP => riboflavin/FMN/FAD (M00125)
Adenine ribonucleotide biosynthesis, IMP => ADP,ATP (M00049)
Pyrimidine ribonucleotide biosynthesis, UMP => UDP/UTP,CDP/CTP (M00052)
C1-unit interconversion, prokaryotes (M00140)
Coenzyme A biosynthesis, pantothenate => CoA (M00120)
Pyridoxal phosphate biosynthesis, R5P + glyceraldehyde-3P + glutamine => pyridoxal-P (M00916)
